One subsystem of R_bromii_L263 (cumbof/muODE), a genome-scale metabolic model of an organism or community that the file does not name: 3 reactions and 1 gene.

- NAD + CoA + 3-Oxopropanoate → CO2 + NADH + Acetyl-CoA in the cytosol. 3-Oxopropanoate:NAD+ oxidoreductase (decarboxylating, CoA-acetylating) (EC 1.2.1.18), encoded by NZ_DS480327_1_38. KEGG R00705; MetaNetX MNXR101665.
- NADP + CoA + 3-Oxopropanoate → CO2 + NADPH + Acetyl-CoA in the cytosol. 3-Oxopropanoate:NADP+ oxidoreductase (decarboxylating, CoA-acetylating) (EC 1.2.1.18), encoded by NZ_DS480327_1_38. KEGG R00706; MetaNetX MNXR106650.
- NADP + CoA + 3-Oxopropanoate ⇌ H+ + NADPH + Malonyl-CoA in the cytosol. 3-oxopropanoate:NADP+ oxidoreductase (CoA-malonylating) (EC 1.2.1.18), encoded by NZ_DS480327_1_38. KEGG R00740; MetaNetX MNXR106663.

Subsystem: beta-alanine degradation II